# Ether lipid metabolism - Erwinia amylovora CFBP1430
KEGG pathway eam00565
Organism: Erwinia amylovora CFBP1430 (Prokaryotes > Bacteria > Enterobacteria > Erwinia)
Derived from the reference map by orthology, which does not show that the pathway is active here.
Class: Metabolism > Lipid metabolism

## Reactions
  O-1-Alk-1-enyl-2-acyl-sn-glycero-3-phosphoethanolamine => 1-(1-Alkenyl)-sn-glycero-3-phosphoethanolamine. O-1-Alk-1-enyl-2-acyl-sn-glycero-3-phosphoethanolamine + H2O <=> 1-(1-Alkenyl)-sn-glycero-3-phosphoethanolamine + Carboxylate (R07379, EC 3.1.1.4). Catalysed by phospholipase A1/A2: pldA3 (EAMY_0197).
  1-Radyl-2-acyl-sn-glycero-3-phosphocholine => 1-Organyl-2-lyso-sn-glycero-3-phosphocholine. 1-Radyl-2-acyl-sn-glycero-3-phosphocholine + H2O <=> 1-Organyl-2-lyso-sn-glycero-3-phosphocholine + Carboxylate (R07387, EC 3.1.1.4). Catalysed by phospholipase A1/A2: pldA3.
